Phenylalanine metabolism in Acetohalobium arabaticum (strain ATCC 49924 / DSM 5501 / Z-7288)
Subsystem of Path2Models BMID000000140418, a genome-scale metabolic model of Acetohalobium arabaticum (strain ATCC 49924 / DSM 5501 / Z-7288). It holds 7 reactions and 8 genes.
The model assigns no subsystems; reactions are grouped by the KEGG pathway of their KEGG reaction, so a group may be only a fragment of its pathway. Arrows are two-way because the pipeline did not curate directions.

1. Phenylacetate:CoA ligase (MNXR4073_i), EC 6.2.1.-, 6.2.1.30
   diphosphate(3-) + AMP + phenylacetyl-CoA(4-) ⇌ CoA + ATP + phenylacetate  (intracellular)
   Genes: Acear_1788 or MetaCyc_GHPK_1870_MONOMER

2. L-Phenylalanine:2-oxoglutarate aminotransferase (MNXR32168_i), EC 2.6.1.1, 2.6.1.24, 2.6.1.42, 2.6.1.5, 2.6.1.57, 2.6.1.58, 2.6.1.60, 2.6.1.7, 2.6.1.9
   2-oxoglutarate + L-phenylalanine ⇌ keto-phenylpyruvate + L-glutamate  (intracellular)
   Genes: Acear_1028 or Acear_1878 or MetaCyc_GHPK_1960_MONOMER

3. L-phenylalanine:NAD+ oxidoreductase (deaminating) (MNXR7121_i), EC 1.4.1.20, 1.4.1.9
   H2O + NAD(+) + L-phenylalanine ⇌ H(+) + NADH(2-) + NH4(+) + keto-phenylpyruvate  (intracellular)
   Genes: Acear_1028 or Acear_1878

4. acetaldehyde:NAD+ oxidoreductase (CoA-acetylating) (MNXR353_i), EC 1.2.1.10
   H(+) + NADH(2-) + acetyl-CoA(4-) ⇌ CoA + acetaldehyde + NAD(+)  (intracellular)
   Genes: Acear_1963 or MetaCyc_GHPK_2047_MONOMER

5. Phenylethylalcohol:NAD+ oxidoreductase (MNXR15084_i), EC 1.1.1.1, 1.1.1.90
   H(+) + NADH(2-) + phenylacetaldehyde ⇌ 2-phenylethanol + NAD(+)  (intracellular)
   Genes: MetaCyc_GHPK_1047_MONOMER or MetaCyc_GHPK_2047_MONOMER

6. L-Phenylalanine:oxygen oxidoreductase (deaminating) (MNXR10200_i), EC 1.4.3.2
   H2O + dioxygen + L-phenylalanine ⇌ NH4(+) + keto-phenylpyruvate + hydrogen peroxide  (intracellular)
   Genes: Acear_1028 or Acear_1878

7. L-phenylalanine:pyruvate aminotransferase (MNXR8072_i), EC 2.6.1.58
   pyruvate + L-phenylalanine ⇌ keto-phenylpyruvate + L-alanine zwitterion  (intracellular)
   Genes: Acear_1028 or Acear_1878

Genes: Acear_1788, MetaCyc_GHPK_1870_MONOMER, Acear_1028, Acear_1878, MetaCyc_GHPK_1960_MONOMER, Acear_1963, MetaCyc_GHPK_2047_MONOMER, MetaCyc_GHPK_1047_MONOMER